De Novo Triacylglycerol Biosynthesis TG(21:0/12:0/i-18:0) (SMP0035325, PW036227)

Organism: Homo sapiens
Category: Metabolic

Summary:
A triglyceride (TG, triacylglycerol, TAG, or triacylglyceride) is an ester derived from glycerol and three fatty acids. Triglycerides are the main constituents of body fat in humans and other animals, as well as vegetable fat. They are also present in the blood to enable the bidirectional transference of adipose fat and blood glucose from the liver, and are a major component of human skin oils. (Wikipedia) De novo biosynthesis of triglycerides is also known as the phosphatidic acid pathway, and it is mainly associated with the liver and adipose tissue. All membrane-localized enzymes are coloured dark green in the image. First, dihydroxyacetone phosphate (or glycerone phosphate) from glycolysis is used by the cytosolic enzyme glycerol-3-phosphate dehydrogenase [NAD(+)] to synthesize sn-glycerol 3-phosphate. Second, the mitochondrial outer membrane enzyme glycerol-3-phosphate acyltransferase esterifies an acyl-group to the sn-1 position of sn-glycerol 3-phosphate to form 1-acyl-sn-glycerol 3-phosphate (lysophosphatidic acid or LPA). The next three steps are localized to the endoplasmic reticulum membrane. The enzyme 1-acyl-sn-glycerol-3-phosphate acyltransferase converts LPA into phosphatidic acid (1,2-diacyl-sn-glycerol 3-phosphate) by esterifying an acyl-group to the sn-2 position of the glycerol backbone. Next, magnesium-dependent phosphatidate phosphatase catalyzes the conversion of phosphatidic acid into diacylglycerol. Last, the enzyme diacylglycerol O-acyltransferase synthesizes triacylglycerol from diacylglycerol and a fatty acyl-CoA.

Reactions:
1. NADH + Dihydroxyacetone phosphate + Hydrogen Ion => NAD + Glycerol 3-phosphate; enzyme: Glycerol-3-phosphate dehydrogenase [NAD(+)], cytoplasmic (GPD1)
2. Heneicosanoyl-CoA + Glycerol 3-phosphate => Coenzyme A + LPA(21:0/0:0); enzyme: Glycerol-3-phosphate acyltransferase 1, mitochondrial (GPAM)
3. LPA(21:0/0:0) + Lauroyl-CoA => Coenzyme A + PA(21:0/12:0); enzyme: 1-acyl-sn-glycerol-3-phosphate acyltransferase alpha (AGPAT1)
4. Water + PA(21:0/12:0) => DG(21:0/12:0/0:0) + Phosphate; enzyme: Phosphatidate phosphatase LPIN1 (LPIN1)
5. DG(21:0/12:0/0:0) + Isooctadecanoyl-CoA => Coenzyme A + TG(21:0/12:0/i-18:0); enzyme: Diacylglycerol O-acyltransferase 1 (DGAT1)

Linked pathways:
Glycolysis via Dihydroxyacetone phosphate

Proteins:
Glycerol-3-phosphate acyltransferase 1, mitochondrial (GPAM, Q9HCL2); Glycerol-3-phosphate dehydrogenase [NAD(+)], cytoplasmic (GPD1, P21695); 1-acyl-sn-glycerol-3-phosphate acyltransferase alpha (AGPAT1, Q99943); Diacylglycerol O-acyltransferase 1 (DGAT1, O75907); Phosphatidate phosphatase LPIN1 (LPIN1, Q14693)

Metabolites:
Coenzyme A; DG(21:0/12:0/0:0); Dihydroxyacetone phosphate; Glycerol 3-phosphate; Heneicosanoyl-CoA; Hydrogen Ion; Isooctadecanoyl-CoA; LPA(21:0/0:0); Lauroyl-CoA; NAD; NADH; PA(21:0/12:0); Phosphate; TG(21:0/12:0/i-18:0); Water

References:
PMID 18238778, PMID 21873652, PMID 16214399, PMID 8944226, PMID 24549054, PMID 7772607, PMID 14702039, PMID 17974005